A KEGG organism pathway
Organism: Mannheimia haemolytica M42548 (Prokaryotes > Bacteria > other Gammaproteobacteria > Mannheimia) (part 4 of 6)
Projected from a reference pathway through KEGG orthologs, so not all of it need apply to this organism.

[Reaction sequence 54 (genes listed for only part of it)]
(3) From the substrate of step 1: AMP <=> Adenosine. AMP + H2O <=> Adenosine + Orthophosphate (R00183, EC 3.1.3.5). Catalysed by 5'/3'-nucleotidase: surE; 5'-nucleotidase / UDP-sugar diphosphatase: ushA.
(4) Adenosine <=> Inosine. Adenosine + H2O <=> Inosine + Ammonia (R01560, EC 3.5.4.4). Catalysed by purine-nucleoside/S-methyl-5'-thioadenosine phosphorylase / adenosine deaminase: yfiH (MHH_c21170).
(5) Inosine <=> Hypoxanthine. Inosine + Orthophosphate <=> Hypoxanthine + alpha-D-Ribose 1-phosphate (R01863, EC 2.4.2.1). Catalysed by purine-nucleoside phosphorylase: deoD (MHH_c26550); purine-nucleoside/S-methyl-5'-thioadenosine phosphorylase / adenosine deaminase: yfiH.
(6) Hypoxanthine <=> Xanthine. Reaction R01768 or R01769. No gene is listed for this step.
(7) Xanthine <=> Urate. Reaction R02103 or R02107. No gene is listed for this step.

[Reaction sequence 55]
(1) Chorismate <=> Prephenate (R01715, EC 5.4.99.5). Catalysed by chorismate mutase / prephenate dehydratase: pheA (MHH_c11970); chorismate mutase / prephenate dehydrogenase: tyrA (MHH_c27440).
(2) Prephenate <=> Phenylpyruvate. Prephenate <=> Phenylpyruvate + H2O + CO2 (R01373, EC 4.2.1.51). Catalysed by chorismate mutase / prephenate dehydratase: pheA.
(3) Phenylpyruvate <=> L-Phenylalanine. L-Phenylalanine + 2-Oxoglutarate <=> Phenylpyruvate + L-Glutamate (R00694, EC 2.6.1.1, 2.6.1.9). Catalysed by aspartate aminotransferase: aspC (MHH_c20090); histidinol-phosphate aminotransferase: hisC1, hisC2.

[Reaction sequence 56]
(1) Chorismate <=> Prephenate. Reaction R01715 (pheA, tyrA), as in step 1 of reaction sequence 55.
(2) Prephenate <=> 3-(4-Hydroxyphenyl)pyruvate. Prephenate + NAD+ <=> 3-(4-Hydroxyphenyl)pyruvate + CO2 + NADH + H+ (R01728, EC 1.3.1.12). Catalysed by chorismate mutase / prephenate dehydrogenase: tyrA.
(3) 3-(4-Hydroxyphenyl)pyruvate <=> L-Tyrosine. L-Tyrosine + 2-Oxoglutarate <=> 3-(4-Hydroxyphenyl)pyruvate + L-Glutamate (R00734, EC 2.6.1.1, 2.6.1.9). Catalysed by aspartate aminotransferase: aspC; histidinol-phosphate aminotransferase: hisC1, hisC2.

[Reaction sequence 57 (genes listed for only part of it)]
(1) Tetrahydrofolate <=> 5,10-Methylenetetrahydrofolate. Reaction R00945 (glyA), as in step 1 of reaction sequence 49.
(2) 5,10-Methylenetetrahydrofolate <=> 5,10-Methenyltetrahydrofolate. 5,10-Methylenetetrahydrofolate + NADP+ <=> 5,10-Methenyltetrahydrofolate + NADPH (R01220, EC 1.5.1.5). Catalysed by methylenetetrahydrofolate dehydrogenase (NADP+) / methenyltetrahydrofolate cyclohydrolase: folD (MHH_c25480).
(3) 5,10-Methenyltetrahydrofolate <=> 10-Formyltetrahydrofolate. 5,10-Methenyltetrahydrofolate + H2O <=> 10-Formyltetrahydrofolate + H+ (R01655, EC 3.5.4.9). Catalysed by methylenetetrahydrofolate dehydrogenase (NADP+) / methenyltetrahydrofolate cyclohydrolase: folD.
(4) 10-Formyltetrahydrofolate <=> Tetrahydrofolate. Reaction R00943. No gene is listed for this step.

[Reaction sequence 58 (genes listed for only part of it)]
(1) Pyruvate <=> (R)-2-Methylmalate. Reaction R07399. No gene is listed for this step.
(2) (R)-2-Methylmalate <=> 2-Methylmaleate. (R)-2-Methylmalate <=> 2-Methylmaleate + H2O (R03896, EC 4.2.1.35). Catalysed by 3-isopropylmalate/(R)-2-methylmalate dehydratase large subunit: leuC; 3-isopropylmalate/(R)-2-methylmalate dehydratase small subunit: leuD.
(3) 2-Methylmaleate <=> D-erythro-3-Methylmalate. 2-Methylmaleate + H2O <=> D-erythro-3-Methylmalate (R03898, EC 4.2.1.35). Catalysed by 3-isopropylmalate/(R)-2-methylmalate dehydratase large subunit: leuC; 3-isopropylmalate/(R)-2-methylmalate dehydratase small subunit: leuD.
(4) D-erythro-3-Methylmalate <=> 2-Oxobutanoate. 2-Oxobutanoate + CO2 + NADH + H+ <=> D-erythro-3-Methylmalate + NAD+ (R00994, EC 1.1.1.85). Catalysed by 3-isopropylmalate dehydrogenase: leuB.

[Reaction sequence 59]
(1) Nitrate <=> Nitrite. Nitrite + Acceptor + H2O <=> Nitrate + Reduced acceptor (R00798, EC 1.7.99.-). Catalysed by nitrate reductase (cytochrome): napA (MHH_c08890); nitrate reductase (cytochrome), electron transfer subunit: napB (MHH_c08920). Alternatively: 2 Ferrocytochrome + Nitrate <=> 2 Ferricytochrome + Nitrite + H2O (R03071, EC 1.9.6.1). Catalysed by nitrate reductase (cytochrome): napA.
(2) Nitrite <=> Ammonia. Ammonia + 2 H2O + 6 Ferricytochrome c <=> Nitrite + 6 Ferrocytochrome c + 6 H+ (R05712, EC 1.7.2.2). Catalysed by nitrite reductase (cytochrome c-552): nrfA (MHH_c11100).

[Reaction sequence 60 (genes listed for only part of it)]
(1) L-Methionine <=> S-Adenosyl-L-methionine. Orthophosphate + Diphosphate + S-Adenosyl-L-methionine <=> ATP + L-Methionine + H2O (R00177, EC 2.5.1.6). Catalysed by S-adenosylmethionine synthetase: metK (MHH_c13030).
(2) S-Adenosyl-L-methionine <=> S-Adenosyl-L-homocysteine. Reaction R10404. No gene is listed for this step.
(3) S-Adenosyl-L-homocysteine <=> S-Ribosyl-L-homocysteine. S-Adenosyl-L-homocysteine + H2O <=> S-Ribosyl-L-homocysteine + Adenine (R00194, EC 3.2.2.9). Catalysed by adenosylhomocysteine nucleosidase: mtnN (MHH_c03640).
(4) S-Ribosyl-L-homocysteine <=> L-Homocysteine. S-Ribosyl-L-homocysteine <=> (S)-4,5-Dihydroxypentane-2,3-dione + L-Homocysteine (R01291, EC 4.4.1.21). Catalysed by S-ribosylhomocysteine lyase: luxS (MHH_c28910).
(5) L-Homocysteine <=> L-Cystathionine. Reaction R10305. No gene is listed for this step.
(6) L-Cystathionine <=> L-Cysteine. Reaction R01001. No gene is listed for this step.

[Reaction sequence 61 (genes listed for only part of it)]
(1) Dimethylallyl diphosphate + Isopentenyl diphosphate <=> Geranyl diphosphate. Dimethylallyl diphosphate + Isopentenyl diphosphate <=> Diphosphate + Geranyl diphosphate (R01658, EC 2.5.1.1). Catalysed by farnesyl diphosphate synthase: ispA (MHH_c23470).
(2) Geranyl diphosphate + Isopentenyl diphosphate <=> trans,trans-Farnesyl diphosphate. Geranyl diphosphate + Isopentenyl diphosphate <=> Diphosphate + trans,trans-Farnesyl diphosphate (R02003, EC 2.5.1.10). Catalysed by farnesyl diphosphate synthase: ispA.
(3) trans,trans-Farnesyl diphosphate + Isopentenyl diphosphate <=> Geranylgeranyl diphosphate. Reaction R02061. No gene is listed for this step.

[Reaction sequence 62 (genes listed for only part of it)]
(1) GMP <=> Guanosine. GMP + H2O <=> Guanosine + Orthophosphate (R01227, EC 3.1.3.5). Catalysed by 5'/3'-nucleotidase: surE; 5'-nucleotidase / UDP-sugar diphosphatase: ushA.
(2) Guanosine <=> Guanine. Guanosine + Orthophosphate <=> Guanine + alpha-D-Ribose 1-phosphate (R02147, EC 2.4.2.1). Catalysed by purine-nucleoside phosphorylase: deoD; purine-nucleoside/S-methyl-5'-thioadenosine phosphorylase / adenosine deaminase: yfiH.
(3) Guanine <=> Xanthine. Reaction R01676. No gene is listed for this step.
(4) Xanthine <=> Urate. Reaction R02103 or R02107. No gene is listed for this step.

[Reaction sequence 63 (genes listed for only part of it)]
(1) Sedoheptulose 7-phosphate <=> D-glycero-alpha-D-manno-Heptose 7-phosphate (R09769, EC 5.3.1.28). Catalysed by D-sedoheptulose 7-phosphate isomerase: gmhA2.
(2) D-glycero-alpha-D-manno-Heptose 7-phosphate <=> D-glycero-alpha-D-manno-Heptose 1,7-bisphosphate. Reaction R09770. No gene is listed for this step.
(3) D-glycero-alpha-D-manno-Heptose 1,7-bisphosphate <=> D-glycero-alpha-D-manno-Heptose 1-phosphate. D-glycero-alpha-D-manno-Heptose 1,7-bisphosphate + H2O <=> D-glycero-alpha-D-manno-Heptose 1-phosphate + Orthophosphate (R09771, EC 3.1.3.83). Catalysed by D-glycero-D-manno-heptose 1,7-bisphosphate phosphatase: gmhB.
(4) D-glycero-alpha-D-manno-Heptose 1-phosphate <=> GDP-D-glycero-alpha-D-manno-heptose. Reaction R09772. No gene is listed for this step.

[Reaction sequence 64 (genes listed for only part of it)]
(1) D-Glucose 1-phosphate <=> dTDP-glucose. Reaction R02328. No gene is listed for this step.
(2) dTDP-glucose <=> dTDP-4-oxo-6-deoxy-D-glucose. dTDP-glucose <=> dTDP-4-oxo-6-deoxy-D-glucose + H2O (R06513, EC 4.2.1.46). Catalysed by dTDP-glucose 4,6-dehydratase: rffG (MHH_c09820).
(3) dTDP-4-oxo-6-deoxy-D-glucose <=> dTDP-4-amino-4,6-dideoxy-D-galactose. Reaction R04438. No gene is listed for this step.
(4) dTDP-4-amino-4,6-dideoxy-D-galactose <=> dTDP-4-acetamido-4,6-dideoxy-alpha-D-galactose. Acetyl-CoA + dTDP-4-amino-4,6-dideoxy-D-galactose <=> CoA + dTDP-4-acetamido-4,6-dideoxy-alpha-D-galactose (R10142, EC 2.3.1.210). Catalysed by dTDP-4-amino-4,6-dideoxy-D-galactose acyltransferase: MHH_c03480.

[Further reactions]
  3-Oxopropanoate <=> 3-Hydroxypropanoate. 3-Hydroxypropanoate + NADP+ <=> 3-Oxopropanoate + NADPH + H+ (R09289, EC 1.1.1.-). Catalysed by 3-hydroxy acid dehydrogenase / malonic semialdehyde reductase: fabG3 (MHH_c17200).
  Acetaldehyde <=> Acetyl-CoA. Acetaldehyde + CoA + NAD+ <=> Acetyl-CoA + NADH + H+ (R00228, EC 1.2.1.10). Catalysed by acetaldehyde dehydrogenase / alcohol dehydrogenase: adhE (MHH_c26180).
  2-Oxoglutarate <=> L-Glutamate. L-Glutamate + NADP+ + H2O <=> 2-Oxoglutarate + Ammonia + NADPH + H+ (R00248, EC 1.4.1.4). Catalysed by glutamate dehydrogenase (NADP+): gdhA (MHH_c21130).
  D-Erythrose 4-phosphate + Glycerone phosphate <=> Sedoheptulose 1,7-bisphosphate. Sedoheptulose 1,7-bisphosphate <=> Glycerone phosphate + D-Erythrose 4-phosphate (R01829, EC 4.1.2.13). Catalysed by fructose-bisphosphate aldolase, class II: fbaA.
  5'-Methylthioadenosine <=> 5-Methylthio-D-ribose. 5'-Methylthioadenosine + H2O <=> Adenine + 5-Methylthio-D-ribose (R01401, EC 3.2.2.9). Catalysed by adenosylhomocysteine nucleosidase: mtnN.
  5'-Methylthioadenosine <=> S-Methyl-5-thio-D-ribose 1-phosphate. 5'-Methylthioadenosine + Orthophosphate <=> Adenine + S-Methyl-5-thio-D-ribose 1-phosphate (R01402, EC 2.4.2.28). Catalysed by purine-nucleoside/S-methyl-5'-thioadenosine phosphorylase / adenosine deaminase: yfiH.
  Uroporphyrinogen III <=> Precorrin 2. 2 S-Adenosyl-L-methionine + Uroporphyrinogen III <=> 2 S-Adenosyl-L-homocysteine + Precorrin 2 (R03194, EC 2.1.1.107). Catalysed by uroporphyrin-III C-methyltransferase: hemX (MHH_c26150).
  trans-Anhydromevalonate 5-phosphate <=> Isopentenyl phosphate. trans-Anhydromevalonate 5-phosphate <=> Isopentenyl phosphate + CO2 (R12895, EC 4.1.1.126). Catalysed by flavin prenyltransferase: ubiX.
  5-Oxopentanoate <=> Glutarate. 5-Oxopentanoate + NAD+ + H2O <=> Glutarate + NADH + H+ (R02401, EC 1.2.1.20). Catalysed by succinate-semialdehyde dehydrogenase / glutarate-semialdehyde dehydrogenase: gabD (MHH_c07780).
  L-Lysine <=> D-Lysine (R00460, EC 5.1.1.10). Catalysed by amino-acid racemase: MHH_c01110.
  (R)-2-Hydroxyglutarate <=> 2-Oxoglutarate (R13036, EC 1.1.-.-). Catalysed by (R)-2-hydroxyglutarate dehydrogenase: MHH_c04020.
  2-Phosphoglycolate <=> Glycolate. 2-Phosphoglycolate + H2O <=> Glycolate + Orthophosphate (R01334, EC 3.1.3.18). Catalysed by phosphoglycolate phosphatase: gph (MHH_c02800).
  Glycine <=> Ammonia. Glycine + Tetrahydrofolate + NAD+ <=> 5,10-Methylenetetrahydrofolate + Ammonia + CO2 + NADH + H+ (R01221, EC 1.4.1.27). Catalysed by dihydrolipoyl dehydrogenase: lpd.
  Uridine <=> alpha-D-Ribose 1-phosphate. Uridine + Orthophosphate <=> Uracil + alpha-D-Ribose 1-phosphate (R01876, EC 2.4.2.3). Catalysed by uridine phosphorylase: udp (MHH_c05210).
  D-Ribulose 1-phosphate <=> Glycerone phosphate. D-Ribulose 1-phosphate <=> Glycerone phosphate + Glycolaldehyde (R12696, EC 4.1.2.17). Catalysed by L-fuculose-phosphate aldolase: fucA (MHH_c06250).
  Adenylyl-[sulfur-carrier protein] <=> Thiocarboxy-[sulfur-carrier protein]. [Enzyme]-S-sulfanylcysteine + Adenylyl-[sulfur-carrier protein] + Reduced acceptor <=> AMP + Thiocarboxy-[sulfur-carrier protein] + [Enzyme]-cysteine + Acceptor (R07461, EC 2.8.1.4). Catalysed by tRNA uracil 4-sulfurtransferase: thiI (MHH_c25470).
  4-Amino-5-hydroxymethyl-2-methylpyrimidine diphosphate + 2-(2-Carboxy-4-methylthiazol-5-yl)ethyl phosphate <=> Thiamin monophosphate. 4-Amino-5-hydroxymethyl-2-methylpyrimidine diphosphate + 2-(2-Carboxy-4-methylthiazol-5-yl)ethyl phosphate <=> Thiamin monophosphate + Diphosphate + CO2 (R10712, EC 2.5.1.3). Catalysed by hydroxymethylpyrimidine kinase / phosphomethylpyrimidine kinase / thiamine-phosphate diphosphorylase: thiED.
  Thiamin monophosphate <=> Thiamin diphosphate. ATP + Thiamin monophosphate <=> ADP + Thiamin diphosphate (R00617, EC 2.7.4.16). Catalysed by thiamine-monophosphate kinase: thiL (MHH_c27240).
  D-Xylulose <=> D-Xylulose 5-phosphate. ATP + D-Xylulose <=> ADP + D-Xylulose 5-phosphate (R01639, EC 2.7.1.17). Catalysed by xylulokinase: xylB (MHH_c06740).
  Coproporphyrin III <=> Fe-coproporphyrin III. Fe-coproporphyrin III + 2 H+ <=> Coproporphyrin III + Fe2+ (R11329, EC 4.99.1.9). Catalysed by protoporphyrin/coproporphyrin ferrochelatase: hemH.
  L-Formylkynurenine <=> L-Kynurenine. L-Formylkynurenine + H2O <=> Formate + L-Kynurenine (R01959, EC 3.5.1.9). Catalysed by arylformamidase: MHH_c07130.
  Nicotinate D-ribonucleotide <=> Deamino-NAD+. ATP + Nicotinate D-ribonucleotide <=> Diphosphate + Deamino-NAD+ (R03005, EC 2.7.7.1). Catalysed by HTH-type transcriptional regulator, transcriptional repressor of NAD biosynthesis genes: nadR (MHH_c10020).
  (Z)-But-2-ene-1,2,3-tricarboxylate <=> (2S,3R)-3-Hydroxybutane-1,2,3-tricarboxylate. (2S,3R)-3-Hydroxybutane-1,2,3-tricarboxylate <=> (Z)-But-2-ene-1,2,3-tricarboxylate + H2O (R04425, EC 4.2.1.99). Catalysed by aconitate hydratase 2 / 2-methylisocitrate dehydratase: acnB.
  L-Leucine <=> 4-Methyl-2-oxopentanoate. L-Leucine + 2-Oxoglutarate <=> 4-Methyl-2-oxopentanoate + L-Glutamate (R01090, EC 2.6.1.42). Catalysed by branched-chain amino acid aminotransferase: ilvE.
  D-Mannose 6-phosphate <=> D-Mannose 1-phosphate (R01818, EC 5.4.2.8). Catalysed by phosphomannomutase: MHH_c05320.
  Oxaloacetate <=> L-Aspartate. L-Aspartate + 2-Oxoglutarate <=> Oxaloacetate + L-Glutamate (R00355, EC 2.6.1.1). Catalysed by aspartate aminotransferase: aspC.
  Pyruvate <=> L-Alanine. L-Alanine + 2-Oxoglutarate <=> Pyruvate + L-Glutamate (R00258, EC 2.6.1.2). Catalysed by alanine-synthesizing transaminase: alaA (MHH_c26730).
  N-Acetyl-L-citrulline <=> L-Citrulline. N-Acetyl-L-citrulline + H2O <=> Acetate + L-Citrulline (R09107, EC 3.5.1.16). Catalysed by acetylornithine deacetylase: argE.
  Anthraniloyl-CoA <=> 2-Methylquinolin-4-ol. Anthraniloyl-CoA + 2 Malonyl-CoA <=> 2-Methylquinolin-4-ol + 3 CO2 + 3 CoA (R12049, EC 2.3.1.-). Catalysed by acyl carrier protein: acpP (MHH_c01890).
  Indoleglycerol phosphate <=> Indole. Indoleglycerol phosphate <=> Indole + D-Glyceraldehyde 3-phosphate (R02340, EC 4.2.1.20). Catalysed by tryptophan synthase alpha chain: trpA; tryptophan synthase beta chain: trpB.
  L-Gulonate <=> L-Gulono-1,4-lactone. L-Gulono-1,4-lactone + H2O <=> L-Gulonate (R02933, EC 3.1.1.17). Catalysed by gluconolactonase: gnl (MHH_c05630).
  5,10-Methylenetetrahydrofolate <=> 5-Methyltetrahydrofolate. 5-Methyltetrahydrofolate + NAD+ <=> 5,10-Methylenetetrahydrofolate + NADH + H+ (R07168, EC 1.5.1.54). Catalysed by methylenetetrahydrofolate reductase (NADH): metF (MHH_c12200).
  2-Oxo-3-hydroxy-4-phosphobutanoate <=> O-Phospho-4-hydroxy-L-threonine. O-Phospho-4-hydroxy-L-threonine + 2-Oxoglutarate <=> 2-Oxo-3-hydroxy-4-phosphobutanoate + L-Glutamate (R05085, EC 2.6.1.52). Catalysed by phosphoserine aminotransferase: serC.
  Pyridoxine phosphate <=> Pyridoxal phosphate. Pyridoxine phosphate + Oxygen <=> Hydrogen peroxide + Pyridoxal phosphate (R00278, EC 1.4.3.5). Catalysed by pyridoxamine 5'-phosphate oxidase: pdxH (MHH_c06080).
  Thiamin monophosphate <=> Thiamine. Thiamin monophosphate + H2O <=> Thiamine + Orthophosphate (R02135, EC 3.1.3.100). Catalysed by ribosome biogenesis GTPase / thiamine phosphate phosphatase: rsgA (MHH_c00280).
  L-Threonine <=> 2-Oxobutanoate. L-Threonine <=> 2-Oxobutanoate + Ammonia (R00996, EC 4.3.1.19). Catalysed by threonine dehydratase: ilvA (MHH_c09950).
  7,8-Dihydroneopterin 3'-triphosphate <=> 6-Pyruvoyltetrahydropterin. 7,8-Dihydroneopterin 3'-triphosphate <=> 6-Pyruvoyltetrahydropterin + Triphosphate (R04286, EC 4.2.3.12). Catalysed by 6-pyruvoyltetrahydropterin/6-carboxytetrahydropterin synthase: queD.
  N-Acetyl-D-mannosamine <=> N-Acetyl-D-mannosamine 6-phosphate. ATP + N-Acetyl-D-mannosamine <=> ADP + N-Acetyl-D-mannosamine 6-phosphate (R02705, EC 2.7.1.60). Catalysed by N-acylmannosamine kinase: nanK (MHH_c06040).
  N-Acetyl-D-mannosamine 6-phosphate <=> N-Acetylneuraminate 9-phosphate. N-Acetylneuraminate 9-phosphate + Orthophosphate <=> N-Acetyl-D-mannosamine 6-phosphate + Phosphoenolpyruvate + H2O (R04435, EC 2.5.1.56). Catalysed by N-acetylneuraminate synthase: nnaB.
  Ammonia <=> L-Glutamine. ATP + L-Glutamate + Ammonia <=> ADP + Orthophosphate + L-Glutamine (R00253, EC 6.3.1.2). Catalysed by glutamine synthetase: glnA (MHH_c03450).
  (2R)-3-Sulfolactate <=> 3-Sulfopyruvate. (2R)-3-Sulfolactate + NAD+ <=> 3-Sulfopyruvate + NADH + H+ (R07136, EC 1.1.1.37). Catalysed by malate dehydrogenase: mdh.
  L-Aspartate 4-semialdehyde <=> L-2,4-Diaminobutanoate. L-Glutamate + L-Aspartate 4-semialdehyde <=> 2-Oxoglutarate + L-2,4-Diaminobutanoate (R06977, EC 2.6.1.76). Catalysed by diaminobutyrate-2-oxoglutarate transaminase: ectB (MHH_c08830).
  D-Mannonate <=> 2-Dehydro-3-deoxy-D-gluconate. D-Mannonate <=> 2-Dehydro-3-deoxy-D-gluconate + H2O (R05606, EC 4.2.1.8). Catalysed by mannonate dehydratase: uxuA (MHH_c04890).
  3-Oxopropanoate <=> Acetyl-CoA. 3-Oxopropanoate + CoA + NAD+ <=> Acetyl-CoA + CO2 + NADH + H+ (R00705, EC 1.2.1.18, 1.2.1.27). Catalysed by malonate-semialdehyde dehydrogenase (acetylating) / methylmalonate-semialdehyde dehydrogenase: iolA (MHH_c07800).
  3-Oxopropanoate <=> Acetyl-CoA. 3-Oxopropanoate + CoA + NADP+ <=> Acetyl-CoA + CO2 + NADPH + H+ (R00706, EC 1.2.1.18). Catalysed by malonate-semialdehyde dehydrogenase (acetylating) / methylmalonate-semialdehyde dehydrogenase: iolA.
  O-Phospho-L-homoserine <=> L-Threonine. O-Phospho-L-homoserine + H2O <=> L-Threonine + Orthophosphate (R01466, EC 4.2.3.1). Catalysed by threonine synthase: thrC (MHH_c09240).
  Reduced FMN <=> FMN. Reduced FMN + NAD+ <=> FMN + NADH + H+ (R05705, EC 1.5.1.36). Catalysed by flavin reductase (NADH): hpaC (MHH_c28120).
  L-Serine <=> Pyruvate. L-Serine <=> Pyruvate + Ammonia (R00220, EC 4.3.1.17, 4.3.1.19). Catalysed by L-serine dehydratase: sdaA (MHH_c13760); threonine dehydratase: ilvA.
  8-Amino-7-(carboxyamino)nonanoate <=> Dethiobiotin. 8-Amino-7-(carboxyamino)nonanoate + ATP <=> Dethiobiotin + ADP + Orthophosphate (R12934, EC 6.3.3.3). Catalysed by dethiobiotin synthetase: bioD1, bioD2.
  L-Glutamate + L-Cysteine <=> gamma-L-Glutamyl-L-cysteine. ATP + L-Glutamate + L-Cysteine <=> ADP + Orthophosphate + gamma-L-Glutamyl-L-cysteine (R00894, EC 6.3.2.2). Catalysed by glutamate---cysteine ligase / glutathione synthase: gshAB (MHH_c01750).
  Decaprenol phosphate + UDP-N-acetyl-D-glucosamine <=> GlcNAc-pyrophosphoryldecaprenol. UDP-N-acetyl-D-glucosamine + Decaprenol phosphate <=> UMP + GlcNAc-pyrophosphoryldecaprenol (R12075, EC 2.7.8.35). Catalysed by UDP-GlcNAc:undecaprenyl-phosphate/decaprenyl-phosphate GlcNAc-1-phosphate transferase: wecA (MHH_c03510).
  1D-myo-Inositol 3-phosphate <=> myo-Inositol. 1D-myo-Inositol 3-phosphate + H2O <=> myo-Inositol + Orthophosphate (R01187, EC 3.1.3.25). Catalysed by myo-inositol-1(or 4)-monophosphatase: suhB (MHH_c28410).
  (S)-Malate <=> Pyruvate + CO2. (S)-Malate + NADP+ <=> Pyruvate + CO2 + NADPH + H+ (R00216, EC 1.1.1.40). Catalysed by malate dehydrogenase (oxaloacetate-decarboxylating)(NADP+): scfA (MHH_c17450).
  Sulfite <=> Hydrogen sulfide. Hydrogen sulfide + 3 NADP+ + 3 H2O <=> Sulfite + 3 NADPH + 3 H+ (R00858, EC 1.8.1.2). Catalysed by sulfite reductase (NADPH) flavoprotein alpha-component: cysJ (MHH_c04300).
  Dihydrolipoylprotein <=> Lipoylprotein. Dihydrolipoylprotein + NAD+ <=> Lipoylprotein + NADH + H+ (R03815, EC 1.8.1.4). Catalysed by dihydrolipoyl dehydrogenase: lpd.
  sn-Glycerol 3-phosphate <=> 1-Acyl-sn-glycerol 3-phosphate. sn-Glycerol 3-phosphate + Acyl-CoA <=> 1-Acyl-sn-glycerol 3-phosphate + CoA (R00851, EC 2.3.1.15). Catalysed by glycerol-3-phosphate O-acyltransferase: plsB (MHH_c13440).
  1-Acyl-sn-glycerol 3-phosphate <=> Phosphatidate. Phosphatidate + CoA <=> 1-Acyl-sn-glycerol 3-phosphate + Acyl-CoA (R02241, EC 2.3.1.51). Catalysed by 1-acyl-sn-glycerol-3-phosphate acyltransferase: plsC (MHH_c04060).
  1,6-Anhydro-N-acetyl-beta-muramate <=> N-Acetylmuramic acid 6-phosphate. ATP + 1,6-Anhydro-N-acetyl-beta-muramate + H2O <=> ADP + N-Acetylmuramic acid 6-phosphate (R12755, EC 2.7.1.170). Catalysed by anhydro-N-acetylmuramic acid kinase: anmK (MHH_c14710).
  Succinate semialdehyde <=> Succinate. Succinate semialdehyde + NAD+ + H2O <=> Succinate + NADH + H+ (R00713, EC 1.2.1.16). Catalysed by succinate-semialdehyde dehydrogenase / glutarate-semialdehyde dehydrogenase: gabD.
  Succinate semialdehyde <=> Succinate. Succinate semialdehyde + NADP+ + H2O <=> Succinate + NADPH + H+ (R00714, EC 1.2.1.16, 1.2.1.79). Catalysed by succinate-semialdehyde dehydrogenase / glutarate-semialdehyde dehydrogenase: gabD.
  L-Ornithine <=> D-Ornithine (R00672, EC 5.1.1.10). Catalysed by amino-acid racemase: MHH_c01110.
  L-Arogenate <=> L-Phenylalanine. L-Arogenate <=> L-Phenylalanine + H2O + CO2 (R00691, EC 4.2.1.51). Catalysed by chorismate mutase / prephenate dehydratase: pheA.
  N-Acetyl-D-glucosamine <=> N-Acetyl-D-glucosamine 6-phosphate. ATP + N-Acetyl-D-glucosamine <=> ADP + N-Acetyl-D-glucosamine 6-phosphate (R01201, EC 2.7.1.59). Catalysed by N-acetylglucosamine kinase: nagK (MHH_c23430).
  gamma-L-Glutamyl-L-cysteine <=> Glutathione. ATP + gamma-L-Glutamyl-L-cysteine + Glycine <=> ADP + Orthophosphate + Glutathione (R00497, EC 6.3.2.3). Catalysed by glutamate---cysteine ligase / glutathione synthase: gshAB.
  Starch <=> D-Glucose 1-phosphate. Starch + Orthophosphate <=> Amylose + D-Glucose 1-phosphate (R02111, EC 2.4.1.1). Catalysed by glycogen phosphorylase: malP (MHH_c27930); 4-alpha-glucanotransferase: malQ1 (MHH_c12420), malQ2 (MHH_c27940); glycogen debranching enzyme: glgX (MHH_c16280).
  Hexadecanoic acid <=> Palmitoyl-CoA. ATP + Hexadecanoic acid + CoA <=> AMP + Palmitoyl-CoA + Diphosphate (R01280, EC 6.2.1.3). Catalysed by long-chain-fatty-acid---CoA ligase: fadD (MHH_c14490), MHH_c27350.
  D-Ribose 5-phosphate <=> 5-Phospho-alpha-D-ribose 1-diphosphate. ATP + D-Ribose 5-phosphate <=> AMP + 5-Phospho-alpha-D-ribose 1-diphosphate (R01049, EC 2.7.6.1). Catalysed by ribose-phosphate pyrophosphokinase: prs (MHH_c22070).
  D-Ribose 5-phosphate + D-Glyceraldehyde 3-phosphate + L-Glutamine <=> Pyridoxal phosphate. D-Ribose 5-phosphate + D-Glyceraldehyde 3-phosphate + L-Glutamine <=> Pyridoxal phosphate + L-Glutamate + 3 H2O + Orthophosphate (R10089, EC 4.3.3.6). Catalysed by pyridoxal 5'-phosphate synthase pdxS subunit: pdxS (MHH_c03050); pyridoxal 5'-phosphate synthase pdxT subunit: pdxT (MHH_c03060).
  2-Oxoadipate <=> Glutaryl-CoA. 2-Oxoadipate + CoA + NAD+ <=> Glutaryl-CoA + CO2 + NADH + H+ (R01933, EC 1.2.1.-). Catalysed by dihydrolipoyl dehydrogenase: lpd; 2-oxoglutarate dehydrogenase E2 component (dihydrolipoamide succinyltransferase): sucB.
  Malonyl-[acyl-carrier protein] + Hexadecanoyl-[acp] <=> 3-Oxostearoyl-[acp]. Hexadecanoyl-[acp] + Malonyl-[acyl-carrier protein] <=> 3-Oxostearoyl-[acp] + Acyl-carrier protein + CO2 (R07762, EC 2.3.1.179, 2.3.1.41). Catalysed by 3-oxoacyl-[acyl-carrier-protein] synthase I: fabF2, fabB2; 3-oxoacyl-[acyl-carrier-protein] synthase II: fabB1.
  3-Oxostearoyl-[acp] <=> (3R)-3-Hydroxyoctadecanoyl-[acyl-carrier protein]. 3-Oxostearoyl-[acp] + NADPH + H+ <=> (3R)-3-Hydroxyoctadecanoyl-[acyl-carrier protein] + NADP+ (R07763, EC 1.1.1.100). Catalysed by 3-oxoacyl-[acyl-carrier protein] reductase: fabG1, fabG2.
  (3R)-3-Hydroxyoctadecanoyl-[acyl-carrier protein] <=> (2E)-Octadecenoyl-[acp]. (3R)-3-Hydroxyoctadecanoyl-[acyl-carrier protein] <=> (2E)-Octadecenoyl-[acp] + H2O (R07764, EC 2.3.1.-, 4.2.1.-). Catalysed by 3-hydroxyacyl-[acyl-carrier-protein] dehydratase: fabZ.
  (2E)-Octadecenoyl-[acp] <=> Octadecanoyl-[acyl-carrier protein]. (2E)-Octadecenoyl-[acp] + NADH + H+ <=> Octadecanoyl-[acyl-carrier protein] + NAD+ (R07765, EC 1.3.1.9). Catalysed by enoyl-[acyl-carrier protein] reductase I: fabI.
  CoA <=> Acyl-carrier protein. CoA + Apo-[acyl-carrier protein] <=> Adenosine 3',5'-bisphosphate + Acyl-carrier protein (R01625, EC 2.7.8.-). Catalysed by 4'-phosphopantetheinyl transferase: MHH_c09060.
  Acyl-carrier protein <=> Pantetheine 4'-phosphate. Acyl-carrier protein + H2O <=> Pantetheine 4'-phosphate + Apo-[acyl-carrier protein] (R01623, EC 3.1.4.14). Catalysed by acyl carrier protein phosphodiesterase: MHH_c04740.
  Propanoyl-CoA <=> Propanoyl phosphate. Propanoyl-CoA + Orthophosphate <=> Propanoyl phosphate + CoA (R00921, EC 2.3.1.8). Catalysed by phosphate acetyltransferase: pta.
  Fumarate <=> L-Aspartate. L-Aspartate <=> Fumarate + Ammonia (R00490, EC 4.3.1.1). Catalysed by aspartate ammonia-lyase: aspA (MHH_c28160).
  L-Glutamate <=> L-Glutamine. L-Glutamine + H2O <=> L-Glutamate + Ammonia (R00256, EC 6.3.5.5). Catalysed by carbamoyl-phosphate synthase large subunit: carB; carbamoyl-phosphate synthase small subunit: carA.
  L-Glutamate <=> D-Glutamate (R00260, EC 5.1.1.3). Catalysed by glutamate racemase: murI (MHH_c05170).
  L-Glutamate <=> (S)-1-Pyrroline-5-carboxylate. (S)-1-Pyrroline-5-carboxylate + NAD+ + 2 H2O <=> L-Glutamate + NADH + H+ (R00707, EC 1.2.1.88). Catalysed by RHH-type transcriptional regulator, proline utilization regulon repressor / proline dehydrogenase / delta 1-pyrroline-5-carboxylate dehydrogenase: putA.
  (4R)-4-Hydroxy-2-oxoglutarate <=> L-erythro-4-Hydroxyglutamate. L-erythro-4-Hydroxyglutamate + 2-Oxoglutarate <=> (4R)-4-Hydroxy-2-oxoglutarate + L-Glutamate (R05052, EC 2.6.1.1). Catalysed by aspartate aminotransferase: aspC.
  L-erythro-4-Hydroxyglutamate <=> L-1-Pyrroline-3-hydroxy-5-carboxylate. L-1-Pyrroline-3-hydroxy-5-carboxylate + NAD+ + 2 H2O <=> L-erythro-4-Hydroxyglutamate + NADH + H+ (R04444, EC 1.2.1.88). Catalysed by RHH-type transcriptional regulator, proline utilization regulon repressor / proline dehydrogenase / delta 1-pyrroline-5-carboxylate dehydrogenase: putA.
  L-erythro-4-Hydroxyglutamate <=> L-1-Pyrroline-3-hydroxy-5-carboxylate. L-1-Pyrroline-3-hydroxy-5-carboxylate + NADP+ + 2 H2O <=> L-erythro-4-Hydroxyglutamate + NADPH + H+ (R04445, EC 1.2.1.88). Catalysed by RHH-type transcriptional regulator, proline utilization regulon repressor / proline dehydrogenase / delta 1-pyrroline-5-carboxylate dehydrogenase: putA.
  L-erythro-4-Hydroxyglutamate <=> L-4-Hydroxyglutamate semialdehyde. L-erythro-4-Hydroxyglutamate + NADH + H+ <=> L-4-Hydroxyglutamate semialdehyde + NAD+ + H2O (R05051, EC 1.2.1.88). Catalysed by RHH-type transcriptional regulator, proline utilization regulon repressor / proline dehydrogenase / delta 1-pyrroline-5-carboxylate dehydrogenase: putA.
  Glycolaldehyde <=> Glycolate. Glycolaldehyde + NAD+ + H2O <=> Glycolate + NADH + H+ (R01333, EC 1.2.1.21). Catalysed by lactaldehyde dehydrogenase / glycolaldehyde dehydrogenase: aldA (MHH_c06190).
  Pyridoxine <=> Pyridoxine phosphate. ATP + Pyridoxine <=> ADP + Pyridoxine phosphate (R01909, EC 2.7.1.35). Catalysed by pyridoxine kinase: MHH_c04100.
  Pyridoxine <=> Pyridoxine phosphate. Pyridoxine + Orthophosphate <=> Pyridoxine phosphate + H2O (R01911, EC 3.1.3.74). Catalysed by sugar-phosphatase / pyridoxal phosphatase: MHH_c14430.
  L-Aspartate <=> D-Aspartate (R00491, EC 5.1.1.13). Catalysed by aspartate racemase: MHH_c07760.
  Pyruvate <=> (S)-Lactate. (S)-Lactate + 2 Ferricytochrome c <=> Pyruvate + 2 Ferrocytochrome c + 2 H+ (R00196, EC 1.1.2.3). Catalysed by L-lactate dehydrogenase (cytochrome): lldD (MHH_c02760).
  Methylglyoxal <=> Pyruvate. Methylglyoxal + NAD+ + H2O <=> Pyruvate + NADH + H+ (R00203, EC 1.2.1.22). Catalysed by lactaldehyde dehydrogenase / glycolaldehyde dehydrogenase: aldA.
  Acetyl phosphate <=> Acetate. Acetyl phosphate + H2O <=> Acetate + Orthophosphate (R00317, EC 3.6.1.7). Catalysed by acylphosphatase: acyP (MHH_c10730).
  Pyruvate <=> Acetyl-CoA. Pyruvate + CoA + NAD+ <=> Acetyl-CoA + CO2 + NADH + H+ (R00209, EC 1.2.1.104). Catalysed by pyruvate dehydrogenase E1 component: aceE (MHH_c22050); dihydrolipoyl dehydrogenase: lpd; pyruvate dehydrogenase E2 component (dihydrolipoyllysine-residue acetyltransferase): aceF (MHH_c22040).
  Pyruvate <=> Acetyl-CoA. Acetyl-CoA + Formate <=> CoA + Pyruvate (R00212, EC 2.3.1.54). Catalysed by formate C-acetyltransferase: pflB (MHH_c11930).
  Pyruvate <=> (R)-Lactate. (R)-Lactate + NAD+ <=> Pyruvate + NADH + H+ (R00704, EC 1.1.1.28). Catalysed by D-lactate dehydrogenase (quinone): dld (MHH_c22240).
  Pyruvate <=> L-Cysteine. L-Cysteine + H2O <=> Hydrogen sulfide + Pyruvate + Ammonia (R00782, EC 4.4.1.13). Catalysed by cysteine-S-conjugate beta-lyase: metC.
  L-Cystine <=> Thiocysteine. L-Cystine + H2O <=> Pyruvate + Ammonia + Thiocysteine (R02408, EC 4.4.1.13). Catalysed by cysteine-S-conjugate beta-lyase: metC.
  L-Cysteate <=> 3-Sulfopyruvate. L-Cysteate + 2-Oxoglutarate <=> 3-Sulfopyruvate + L-Glutamate (R02433, EC 2.6.1.1). Catalysed by aspartate aminotransferase: aspC.
  D-Alanine <=> D-Alanyl-D-alanine. ATP + 2 D-Alanine <=> ADP + Orthophosphate + D-Alanyl-D-alanine (R01150, EC 6.3.2.4). Catalysed by D-alanine-D-alanine ligase: ddlB (MHH_c00810).
  L-Cysteine <=> D-Cysteine (R00903, EC 5.1.1.10). Catalysed by amino-acid racemase: MHH_c01110.
  3-Sulfinylpyruvate <=> 3-Sulfino-L-alanine. 3-Sulfino-L-alanine + 2-Oxoglutarate <=> 3-Sulfinylpyruvate + L-Glutamate (R02619, EC 2.6.1.1). Catalysed by aspartate aminotransferase: aspC.
  L-Cysteine + [Enzyme]-cysteine <=> [Enzyme]-S-sulfanylcysteine. [Enzyme]-cysteine + L-Cysteine <=> [Enzyme]-S-sulfanylcysteine + L-Alanine (R07460, EC 2.8.1.7). Catalysed by cysteine desulfurase: iscS (MHH_c15630).
  Pyruvate <=> (R)-Lactate. (R)-Lactate + Quinone <=> Pyruvate + Hydroquinone (R11591, EC 1.1.5.12). Catalysed by D-lactate dehydrogenase (quinone): dld.

The pathway described above: Metabolic pathways - Mannheimia haemolytica M42548
KEGG pathway mhx01100
